# Vitamin B6 metabolism - Klebsiella pneumoniae JM45
KEGG pathway kpj00750
Organism: Klebsiella pneumoniae JM45 (Prokaryotes > Bacteria > Enterobacteria > Klebsiella)
Projected from a reference pathway through KEGG orthologs, so not all of it need apply to this organism.
Class: Metabolism > Metabolism of cofactors and vitamins

## Pyridoxal phosphate biosynthesis, erythrose-4P => pyridoxal-P (module M00124, partly present)
1) D-Erythrose 4-phosphate <=> 4-Phospho-D-erythronate. D-Erythrose 4-phosphate + NAD+ + H2O <=> 4-Phospho-D-erythronate + NADH + H+ (R01825, EC 1.2.1.72). Catalysed by D-erythrose 4-phosphate dehydrogenase: N559_0881.
2) 4-Phospho-D-erythronate <=> 2-Oxo-3-hydroxy-4-phosphobutanoate. 4-Phospho-D-erythronate + NAD+ <=> 2-Oxo-3-hydroxy-4-phosphobutanoate + NADH + H+ (R04210, EC 1.1.1.290). Catalysed by erythronate-4-phosphate dehydrogenase: N559_1541.
3) 2-Oxo-3-hydroxy-4-phosphobutanoate <=> O-Phospho-4-hydroxy-L-threonine. O-Phospho-4-hydroxy-L-threonine + 2-Oxoglutarate <=> 2-Oxo-3-hydroxy-4-phosphobutanoate + L-Glutamate (R05085, EC 2.6.1.52). Catalysed by phosphoserine aminotransferase: N559_3343.
4) O-Phospho-4-hydroxy-L-threonine => 2-Amino-3-oxo-4-phosphonooxybutyrate. O-Phospho-4-hydroxy-L-threonine + NAD+ <=> 2-Amino-3-oxo-4-phosphonooxybutyrate + NADH + H+ (R05681, EC 1.1.1.262). Catalysed by 4-hydroxythreonine-4-phosphate dehydrogenase: N559_4381.
5) 2-Amino-3-oxo-4-phosphonooxybutyrate => 3-Amino-2-oxopropyl phosphate. 2-Amino-3-oxo-4-phosphonooxybutyrate <=> 3-Amino-2-oxopropyl phosphate + CO2 (R07406, EC 1.1.1.262). Catalysed by 4-hydroxythreonine-4-phosphate dehydrogenase: N559_4381.
6) 3-Amino-2-oxopropyl phosphate => Pyridoxine phosphate. 3-Amino-2-oxopropyl phosphate + 1-Deoxy-D-xylulose 5-phosphate <=> Pyridoxine phosphate + Orthophosphate + 2 H2O (R05838, EC 2.6.99.2). Catalysed by pyridoxine 5-phosphate synthase: N559_1364.
7) Pyridoxine phosphate => Pyridoxal phosphate. Reaction R00278. No gene is listed for this step.

## Further reactions
  O-Phospho-4-hydroxy-L-threonine => 4-Hydroxy-L-threonine. O-Phospho-4-hydroxy-L-threonine + H2O <=> 4-Hydroxy-L-threonine + Orthophosphate (R05086, EC 4.2.3.1). Catalysed by threonine synthase: N559_4428.
  Pyridoxine <=> Pyridoxal. Pyridoxine + NADP+ <=> Pyridoxal + NADPH + H+ (R01708, EC 1.1.1.65). Catalysed by pyridoxine 4-dehydrogenase: N559_0964.
  Pyridoxal => Pyridoxal phosphate. ATP + Pyridoxal <=> ADP + Pyridoxal phosphate (R00174, EC 2.7.1.35). Catalysed by pyridoxine kinase: N559_1489, N559_2312.
  Pyridoxine => Pyridoxine phosphate. ATP + Pyridoxine <=> ADP + Pyridoxine phosphate (R01909, EC 2.7.1.35). Catalysed by pyridoxine kinase: N559_1489, N559_2312.
  Pyridoxamine => Pyridoxamine phosphate. ATP + Pyridoxamine <=> ADP + Pyridoxamine phosphate (R02493, EC 2.7.1.35). Catalysed by pyridoxine kinase: N559_1489, N559_2312.
